Porphyrin and chlorophyll metabolism in Fenollaria timonensis
Subsystem of 1723384.0 (lanl/friendlyNets), a genome-scale metabolic model of Fenollaria timonensis. It holds 27 reactions and 15 genes.
The model file names no subsystems; reactions are grouped by the subsystem or pathway that their identifiers have in BiGG, VMH, KEGG or MetaCyc, so a group may be only a fragment of its pathway.

1. L-threonine-O-3-phosphate carboxy-lyase (rxn04385_c0), EC 4.1.1.81
   L-Threonine phosphate + H+ -> CO2 + (R)-1-Aminopropan-2-yl phosphate  (cytosol)
   Genes: WP_058260609.1

2. adenosylcobyric acid:(R)-1-aminopropan-2-yl phosphate ligase (rxn04384_c0), EC 6.3.1.10
   (R)-1-Aminopropan-2-yl phosphate + Adenosylcobyric acid + ATP -> Adenosyl cobinamide phosphate + ADP + Phosphate + H+  (cytosol)
   Genes: WP_058260616.1

3. Adenosyl cobinamide phosphate guanyltransferase (rxn03537_c0), EC 2.7.7.62
   GTP + Adenosyl cobinamide phosphate -> Adenosylcobinamide-GDP + PPi + H+  (cytosol)
   Genes: WP_058260598.1

4. Adenosylcobalamin 5'-phosphate synthase (rxn03538_c0), EC 2.7.8.26
   alpha-Ribazole + Adenosylcobinamide-GDP <-> Calomide + H+ + GMP  (cytosol)
   Genes: WP_058260597.1

5. adenosylcobyric acid synthase (glutamine-hydrolysing) (rxn03540_c0), EC 6.3.5.10
   Adenosyl cobyrinate diamide + 4 H2O + 4 ATP + 4 L-Glutamine -> 4 ADP + 4 Phosphate + 4 L-Glutamate + 4 H+ + Adenosylcobyric acid  (cytosol)
   Genes: WP_058260617.1

6. L-Glutamate:tRNA(Glu) ligase (AMP-forming) (rxn06937_c0), EC 6.1.1.17, 6.1.1.24
   tRNA-Glu + ATP + L-Glutamate -> L-Glutamyl-tRNA-Glu + PPi + AMP + H+  (cytosol)
   Genes: WP_058259495.1 or WP_058259495.1

7. L-glutamate-semialdehyde: NADP+ oxidoreductase(L-glutamyl-tRNA(Glu)-forming) (rxn06591_c0), EC 1.2.1.70
   NADPH + H+ + L-Glutamyl-tRNA-Glu -> NADP + L-Glutamate1-semialdehyde + tRNA-Glu  (cytosol)

8. (S)-4-Amino-5-oxopentanoate 4,5-aminomutase (rxn01629_c0), EC 5.4.3.8
   L-Glutamate1-semialdehyde -> 5-Aminolevulinate  (cytosol)

9. 5-aminolevulinate hydro-lyase (adding 5-aminolevulinate and cyclizing; porphobilinogen-forming) (rxn00029_c0), EC 4.2.1.24
   2 5-Aminolevulinate -> 2 H2O + H+ + Porphobilinogen  (cytosol)
   Genes: WP_058259463.1

10. porphobilinogen:(4-[2-carboxyethyl]-3-[carboxymethyl]pyrrol-2-yl)methyltransferase (hydrolysing) (rxn00060_c0), EC 2.5.1.61, 4.3.1.8
   4 Porphobilinogen + H2O -> Hydroxymethylbilane + 4 NH3  (cytosol)
   Genes: WP_058259465.1

11. Hydroxymethylbilane hydro-lyase(cyclizing) (rxn02264_c0), EC 4.2.1.75
   Hydroxymethylbilane -> H2O + UroporphyrinogenIII  (cytosol)

12. adenosylcobyric acid:(R)-1-aminopropan-2-ol ligase (ADP-forming) (rxn05054_c0), EC 6.3.1.10
   1-Aminopropan-2-ol + ATP + Adenosylcobyric acid -> ADP + Phosphate + H+ + Adenosyl cobinamide  (cytosol)
   Genes: WP_058260616.1

13. Adenosyl cobinamide kinase (rxn03536_c0), EC 2.7.1.156
   Adenosyl cobinamide + ATP -> ADP + H+ + Adenosyl cobinamide phosphate  (cytosol)
   Genes: WP_058260598.1

14. rxn04413 (rxn04413_c0), EC 2.7.1.156
   GTP + Adenosyl cobinamide -> GDP + H+ + Adenosyl cobinamide phosphate  (cytosol)
   Genes: WP_058260598.1

15. precorrin-8X methylmutase (rxn04052_c0), EC 5.4.1.2, 5.4.99.60
   Cobalt-precorrin 8 + 2 H+ <-> Cobyrinate  (cytosol)
   Genes: WP_058260607.1

16. cobyrinate:L-glutamine amido-ligase (ADP-forming) (rxn06979_c0), EC 6.3.5.11
   2 H2O + 2 ATP + 2 L-Glutamine + Cobyrinate -> Cob(II)yrinate diamide + 2 ADP + 2 Phosphate + 2 L-Glutamate + 2 H+  (cytosol)
   Genes: WP_058260608.1

17. precorrin-3B C17-methyltransferase (rxn04047_c0), EC 2.1.1.131
   Cobalt-precorrin 3 + S-Adenosyl-L-methionine <-> S-Adenosyl-homocysteine + Cobalt-precorrin 4  (cytosol)
   Genes: WP_058260601.1

18. cobalt-precorrin-4 methyltransferase (rxn04048_c0), EC 2.1.1.133
   S-Adenosyl-L-methionine + Cobalt-precorrin 4 <-> S-Adenosyl-homocysteine + Cobalt-precorrin 5 + H+  (cytosol)
   Genes: WP_058260603.1

19. S-adenosyl-L-methionine:cobalt-precorrin-5B (C1)-methyltransferase (rxn07587_c0), EC 2.1.1.195
   S-Adenosyl-L-methionine + Cobalt-precorrin 5B <-> Cobalt-precorrin 6 + S-Adenosyl-homocysteine + H+  (cytosol)
   Genes: WP_058260606.1

20. cobalt-precorrin 5A acylhydrolase (rxn07586_c0), EC 3.7.1.12
   H2O + Cobalt-precorrin 5 <-> Acetaldehyde + Cobalt-precorrin 5B  (cytosol)
   Genes: WP_058260602.1

21. precorrin-6Y:NADP+ oxidoreductase (rxn03492_c0), EC 1.3.1.54
   Precorrin 6B + NADP <-> Precorrin 6A + NADPH + H+  (cytosol)
   Genes: WP_058260600.1

22. S-Adenosyl-L-methionine:uroporphyrin-III C-methyltransferase (rxn02774_c0), EC 1.3.1.76
   NAD + Precorrin 2 -> Sirohydrochlorin + NADH + 2 H+  (cytosol)

23. S-Adenosyl-L-methionine:uroporphyrin-III C-methyltransferase (rxn02056_c0), EC 4.99.1.4
   Sirohydrochlorin + Fe2+ -> 2 H+ + Siroheme  (cytosol)

24. ATP:cobinamide Cobeta-adenosyltransferase (rxn05029_c0), EC 2.5.1.17
   ATP + H+ + Cobinamide -> Triphosphate + Adenosyl cobinamide  (cytosol)

25. Nicotinate-nucleotide:dimethylbenzimidazole phospho-D-ribosyltransferase (rxn02897_c0), EC 2.4.2.21
   Nicotinate ribonucleotide + Dimethylbenzimidazole -> H+ + Niacin + alpha-Ribazole 5'-phosphate  (cytosol)

26. alpha-ribazole 5-phosphate phosphatase (rxn03150_c0), EC 3.1.3.73
   alpha-Ribazole 5'-phosphate + H2O -> Phosphate + alpha-Ribazole  (cytosol)

27. 7(1)-hydroxychlorophyll-a:NADP+ oxidoreductase (rxn15940_c0), EC 1.1.1.294
   7(1)-Hydroxychlorophyll a + NADP -> Chlorophyll b + NADPH + H+  (cytosol)